# Starch and sucrose metabolism - Thauera humireducens SgZ-1
KEGG pathway thu00500
Organism: Thauera humireducens SgZ-1 (Prokaryotes > Bacteria > Betaproteobacteria > Thauera)
The steps and any description are KEGG's general ones. This genome's genes are matched to them by orthology.
Class: Metabolism > Carbohydrate metabolism

[Glycogen biosynthesis, glucose-1P => glycogen/starch (module M00854, complete in this genome)]
(1) D-Glucose 1-phosphate => UDP-glucose. UTP + D-Glucose 1-phosphate <=> Diphosphate + UDP-glucose (R00289, EC 2.7.7.9). Catalysed by UTP--glucose-1-phosphate uridylyltransferase: AC731_005135.
(2) UDP-glucose => Amylose. Reaction R00292. No gene is listed for this step.
(3) From the substrate of step 1: D-Glucose 1-phosphate => ADP-glucose. ATP + D-Glucose 1-phosphate <=> Diphosphate + ADP-glucose (R00948, EC 2.7.7.27). Catalysed by glucose-1-phosphate adenylyltransferase: glgC (AC731_004150).
(4) ADP-glucose => Amylose. ADP-glucose + Amylose <=> ADP + Amylose (R02421, EC 2.4.1.21). Catalysed by starch synthase: AC731_004145.
(5) Amylose <=> Starch (R02110, EC 2.4.1.18). Catalysed by 1,4-alpha-glucan branching enzyme: AC731_004165.

[Glycogen degradation, glycogen => glucose-6P (module M00855, complete in this genome)]
(1) Starch => D-Glucose 1-phosphate. Starch + Orthophosphate <=> Amylose + D-Glucose 1-phosphate (R02111, EC 2.4.1.1). Catalysed by glycogen phosphorylase: AC731_004140; 4-alpha-glucanotransferase: AC731_004180; glycogen debranching enzyme: AC731_004160.
(2) D-Glucose 1-phosphate <=> D-Glucose 6-phosphate (R08639, EC 5.4.2.2). Catalysed by phosphoglucomutase: AC731_004155; phosphomannomutase / phosphoglucomutase: AC731_019195.

[Further reactions]
- D-Glucose => D-Glucose 6-phosphate. ATP + D-Glucose <=> ADP + D-Glucose 6-phosphate (R00299, EC 2.7.1.2). Catalysed by glucokinase: AC731_004175.
- D-Glucose 6-phosphate <=> D-Fructose 6-phosphate (R00771, EC 5.3.1.9). Catalysed by glucose-6-phosphate isomerase: AC731_004170.
- Maltose => D-Glucose + Amylose. Amylose + n D-Glucose <=> n Maltose (R05196, EC 2.4.1.25). Catalysed by 4-alpha-glucanotransferase: AC731_004180.
- D-Fructose => D-Fructose 6-phosphate. ATP + D-Fructose <=> ADP + D-Fructose 6-phosphate (R00760, EC 2.7.1.4). Catalysed by fructokinase: AC731_014830.
- 1,3-beta-D-Glucan => D-Glucose. 1,3-beta-D-Glucan + H2O <=> D-Glucose + 1,3-beta-D-Glucan (R00308, EC 3.2.1.58). Catalysed by glucan 1,3-beta-glucosidase: AC731_012240.

[Modules complete in this genome]
- Glycogen degradation, glycogen => glucose-6P (M00855)
- Glycogen biosynthesis, glucose-1P => glycogen/starch (M00854)
